A KEGG organism pathway
Organism: Methylovorus glucosotrophus (Prokaryotes > Bacteria > Betaproteobacteria > Methylovorus)
Genes are placed on KEGG's reference pathway by orthology. The organism may not use every step.

[Reactions]
2-Hydroxymuconate <=> gamma-Oxalocrotonate (R03966, EC 5.3.2.6). Catalysed by 4-oxalocrotonate tautomerase: Msip34_1004.
2-Hydroxy-5-methyl-cis,cis-muconate <=> 2-Oxo-5-methyl-cis-muconate (R05389, EC 5.3.2.6). Catalysed by 4-oxalocrotonate tautomerase: Msip34_1004.
epsilon-Caprolactone => 6-Hydroxyhexanoic acid. epsilon-Caprolactone + H2O <=> 6-Hydroxyhexanoic acid (R03751, EC 3.1.1.17). Catalysed by gluconolactonase: Msip34_0903.

The pathway described above: Degradation of aromatic compounds - Methylovorus glucosotrophus
KEGG pathway mei01220
Class: Pathway map

Microorganisms are known to be capable of degrading diverse chemical substances including man-made chemicals in the environment that are mostly aromatic compounds. This diagram illustrates combination patterns of reaction modules for biodegradation of aromatic compounds, consisting of three main types of ring dihydroxylation modules, followed by meta- or ortho-cleavage modules, together with an optional preprocessing module for converting methyl group to carboxyl group on the aromatic ring.
